A KEGG organism pathway
Organism: Citrobacter sp. Y3 (Prokaryotes > Bacteria > Enterobacteria > Citrobacter)
Derived from the reference map by orthology, which does not show that the pathway is active here.
Only part of this genome's gene assignments is listed here. (part 2 of 3)

Reaction sequence 13 (genes listed for only part of it):
(3) N-(5-Phospho-D-ribosyl)anthranilate <=> 1-(2-Carboxyphenylamino)-1-deoxy-D-ribulose 5-phosphate. Reaction R03509.
(4) 1-(2-Carboxyphenylamino)-1-deoxy-D-ribulose 5-phosphate <=> Indoleglycerol phosphate. Reaction R03508.
(5) Indoleglycerol phosphate <=> L-Tryptophan. L-Serine + Indoleglycerol phosphate <=> L-Tryptophan + D-Glyceraldehyde 3-phosphate + H2O (R02722, EC 4.2.1.20). Catalysed by tryptophan synthase alpha chain: trpA (HAP28_13020).

Reaction sequence 14:
(1) 3-Methyl-2-oxobutanoic acid + Acetyl-CoA <=> alpha-Isopropylmalate. alpha-Isopropylmalate + CoA <=> Acetyl-CoA + 3-Methyl-2-oxobutanoic acid + H2O (R01213, EC 2.3.3.13). Catalysed by 2-isopropylmalate synthase: leuA (HAP28_05355).
(2) alpha-Isopropylmalate <=> (2R,3S)-3-Isopropylmalate. alpha-Isopropylmalate <=> 2-Isopropylmaleate + H2O (R03968, EC 4.2.1.33). Catalysed by 3-isopropylmalate/(R)-2-methylmalate dehydratase large subunit: leuC (HAP28_05345); 3-isopropylmalate/(R)-2-methylmalate dehydratase small subunit: leuD (HAP28_05340). Then: (2R,3S)-3-Isopropylmalate <=> 2-Isopropylmaleate + H2O (R04001, EC 4.2.1.33). Catalysed by 3-isopropylmalate/(R)-2-methylmalate dehydratase large subunit: leuC; 3-isopropylmalate/(R)-2-methylmalate dehydratase small subunit: leuD.
(3) (2R,3S)-3-Isopropylmalate => 4-Methyl-2-oxopentanoate. (2R,3S)-3-Isopropylmalate + NAD+ <=> (2S)-2-Isopropyl-3-oxosuccinate + NADH + H+ (R04426, EC 1.1.1.85). Catalysed by 3-isopropylmalate dehydrogenase: leuB (HAP28_05350). Then: 4-Methyl-2-oxopentanoate + CO2 <=> (2S)-2-Isopropyl-3-oxosuccinate (R01652). Non-enzymatic.

Reaction sequence 15:
(1) D-Glucose 1-phosphate <=> dTDP-glucose. dTTP + D-Glucose 1-phosphate <=> Diphosphate + dTDP-glucose (R02328, EC 2.7.7.24). Catalysed by glucose-1-phosphate thymidylyltransferase: rfbA (HAP28_16200), rfbA (HAP28_24890).
(2) dTDP-glucose <=> dTDP-4-oxo-6-deoxy-D-glucose. dTDP-glucose <=> dTDP-4-oxo-6-deoxy-D-glucose + H2O (R06513, EC 4.2.1.46). Catalysed by dTDP-glucose 4,6-dehydratase: rfbB (HAP28_16210), rffG (HAP28_24895).
(3) dTDP-4-oxo-6-deoxy-D-glucose <=> dTDP-4-dehydro-beta-L-rhamnose (R06514, EC 5.1.3.13). Catalysed by dTDP-4-dehydrorhamnose 3,5-epimerase: rfbC (HAP28_16195).
(4) dTDP-4-dehydro-beta-L-rhamnose <=> dTDP-L-rhamnose. dTDP-L-rhamnose + NADP+ <=> dTDP-4-dehydro-beta-L-rhamnose + NADPH + H+ (R02777, EC 1.1.1.133). Catalysed by dTDP-4-dehydrorhamnose reductase: rfbD (HAP28_16205).

Reaction sequence 16:
(1) Chorismate <=> Prephenate (R01715, EC 5.4.99.5). Catalysed by chorismate mutase / prephenate dehydratase: pheA (HAP28_19470); chorismate mutase / prephenate dehydrogenase: tyrA (HAP28_19475).
(2) Prephenate <=> Phenylpyruvate. Prephenate <=> Phenylpyruvate + H2O + CO2 (R01373, EC 4.2.1.51). Catalysed by chorismate mutase / prephenate dehydratase: pheA.
(3) Phenylpyruvate <=> L-Phenylalanine. L-Phenylalanine + 2-Oxoglutarate <=> Phenylpyruvate + L-Glutamate (R00694, EC 2.6.1.1, 2.6.1.57, 2.6.1.9). Catalysed by aspartate aminotransferase: aspC (HAP28_09305); histidinol-phosphate aminotransferase: hisC; aromatic-amino-acid transaminase: tyrB (HAP28_23125).

Reaction sequence 17:
(1) L-Serine <=> O-Acetyl-L-serine. L-Serine + Acetyl-CoA <=> O-Acetyl-L-serine + CoA (R00586, EC 2.3.1.30). Catalysed by serine O-acetyltransferase: cysE (HAP28_00810).
(2) O-Acetyl-L-serine + Hydrogen sulfide <=> L-Cysteine. O-Acetyl-L-serine + Hydrogen sulfide <=> L-Cysteine + Acetate (R00897, EC 2.5.1.47). Catalysed by cysteine synthase: cysK (HAP28_13670).

Reaction sequence 18 (genes listed for only part of it):
(1) Dimethylallyl diphosphate + Isopentenyl diphosphate <=> Geranyl diphosphate. Dimethylallyl diphosphate + Isopentenyl diphosphate <=> Diphosphate + Geranyl diphosphate (R01658, EC 2.5.1.1). Catalysed by farnesyl diphosphate synthase: ispA (HAP28_06730).
(2) Geranyl diphosphate + Isopentenyl diphosphate <=> trans,trans-Farnesyl diphosphate. Geranyl diphosphate + Isopentenyl diphosphate <=> Diphosphate + trans,trans-Farnesyl diphosphate (R02003, EC 2.5.1.10). Catalysed by farnesyl diphosphate synthase: ispA.
(3) trans,trans-Farnesyl diphosphate + Isopentenyl diphosphate <=> Geranylgeranyl diphosphate. Reaction R02061.

Reaction sequence 19 (genes listed for only part of it):
(1) L-Aspartate <=> 4-Phospho-L-aspartate. Reaction R00480 (lysC, thrA), as in step 1 of reaction sequence 11.
(2) 4-Phospho-L-aspartate <=> L-Aspartate 4-semialdehyde. Reaction R02291 (asd), as in step 2 of reaction sequence 11.
(3) L-Aspartate 4-semialdehyde <=> (2S,4S)-4-Hydroxy-2,3,4,5-tetrahydrodipicolinate. L-Aspartate 4-semialdehyde + Pyruvate <=> (2S,4S)-4-Hydroxy-2,3,4,5-tetrahydrodipicolinate + H2O (R10147, EC 4.3.3.7). Catalysed by 4-hydroxy-tetrahydrodipicolinate synthase: dapA (HAP28_18555).
(4) (2S,4S)-4-Hydroxy-2,3,4,5-tetrahydrodipicolinate <=> 2,3,4,5-Tetrahydrodipicolinate. 2,3,4,5-Tetrahydrodipicolinate + NAD+ + H2O <=> (2S,4S)-4-Hydroxy-2,3,4,5-tetrahydrodipicolinate + NADH + H+ (R04198, EC 1.17.1.8). Catalysed by 4-hydroxy-tetrahydrodipicolinate reductase: dapB (HAP28_05135). Alternatively: 2,3,4,5-Tetrahydrodipicolinate + NADP+ + H2O <=> (2S,4S)-4-Hydroxy-2,3,4,5-tetrahydrodipicolinate + NADPH + H+ (R04199, EC 1.17.1.8). Catalysed by 4-hydroxy-tetrahydrodipicolinate reductase: dapB.
(5) 2,3,4,5-Tetrahydrodipicolinate <=> LL-2,6-Diaminoheptanedioate. Reaction R07613.
(6) LL-2,6-Diaminoheptanedioate <=> meso-2,6-Diaminoheptanedioate (R02735, EC 5.1.1.7). Catalysed by diaminopimelate epimerase: dapF (HAP28_24795).
(7) meso-2,6-Diaminoheptanedioate <=> L-Lysine. meso-2,6-Diaminoheptanedioate <=> L-Lysine + CO2 (R00451, EC 4.1.1.20). Catalysed by diaminopimelate decarboxylase: lysA (HAP28_20565).

Reaction sequence 20 (genes listed for only part of it):
(1) Ammonia <=> L-Glutamine. ATP + L-Glutamate + Ammonia <=> ADP + Orthophosphate + L-Glutamine (R00253, EC 6.3.1.2). Catalysed by glutamine synthetase: glnA (HAP28_24525).
(2) L-Glutamine <=> Carbamoyl phosphate. 2 ATP + L-Glutamine + HCO3- + H2O <=> 2 ADP + Orthophosphate + L-Glutamate + Carbamoyl phosphate (R00575, EC 6.3.5.5). Catalysed by carbamoyl-phosphate synthase large subunit: carB (HAP28_05145); carbamoyl-phosphate synthase small subunit: carA (HAP28_05140).
(3) Carbamoyl phosphate <=> L-Citrulline. Carbamoyl phosphate + L-Ornithine <=> Orthophosphate + L-Citrulline (R01398, EC 2.1.3.3). Catalysed by ornithine carbamoyltransferase: argF (HAP28_21960), argF (HAP28_21990).
(4) L-Citrulline <=> N-(L-Arginino)succinate. ATP + L-Citrulline + L-Aspartate <=> AMP + Diphosphate + N-(L-Arginino)succinate (R01954, EC 6.3.4.5). Catalysed by argininosuccinate synthase: argG (HAP28_02950).
(5) N-(L-Arginino)succinate <=> L-Arginine. N-(L-Arginino)succinate <=> Fumarate + L-Arginine (R01086, EC 4.3.2.1). Catalysed by argininosuccinate lyase: argH (HAP28_23745).
(6) L-Arginine <=> CO2 + Ammonia. Reaction R13308.

Reaction sequence 21 (genes listed for only part of it):
(1) D-Glucose 1-phosphate <=> ADP-glucose. ATP + D-Glucose 1-phosphate <=> Diphosphate + ADP-glucose (R00948, EC 2.7.7.27). Catalysed by glucose-1-phosphate adenylyltransferase: glgC (HAP28_01780).
(2) ADP-glucose <=> Amylose. ADP-glucose + Amylose <=> ADP + Amylose (R02421, EC 2.4.1.21). Catalysed by starch synthase: glgA (HAP28_01785).
(3) Amylose <=> Starch (R02110, EC 2.4.1.18). Catalysed by 1,4-alpha-glucan branching enzyme: glgB (HAP28_01770).
(4) Starch <=> Maltodextrin. Reaction R11261.
(5) Maltodextrin <=> 1-alpha-D-[(1->4)-alpha-D-Glucosyl](n-1)-alpha-D-glucopyranoside. Reaction R01824.
(6) 1-alpha-D-[(1->4)-alpha-D-Glucosyl](n-1)-alpha-D-glucopyranoside <=> alpha,alpha-Trehalose. Reaction R11256.

Further reactions:
3-Oxo-OPC8-CoA <=> OPC6-CoA. OPC6-CoA + Acetyl-CoA <=> CoA + 3-Oxo-OPC8-CoA (R07891, EC 2.3.1.16). Catalysed by acetyl-CoA acyltransferase: fadI (HAP28_17615), fadA (HAP28_24645).
3-Oxo-OPC6-CoA <=> OPC4-CoA. OPC4-CoA + Acetyl-CoA <=> CoA + 3-Oxo-OPC6-CoA (R07895, EC 2.3.1.16). Catalysed by acetyl-CoA acyltransferase: fadI, fadA.
3-Oxo-OPC4-CoA <=> (+)-7-Isojasmonic acid CoA. (+)-7-Isojasmonic acid CoA + Acetyl-CoA <=> CoA + 3-Oxo-OPC4-CoA (R07899, EC 2.3.1.16). Catalysed by acetyl-CoA acyltransferase: fadI, fadA.
Acetyl-CoA <=> Acetoacetyl-CoA. 2 Acetyl-CoA <=> CoA + Acetoacetyl-CoA (R00238, EC 2.3.1.16). Catalysed by acetyl-CoA acyltransferase: fadI, fadA.
2-Phosphoglycolate <=> Glycolate. 2-Phosphoglycolate + H2O <=> Glycolate + Orthophosphate (R01334, EC 3.1.3.18). Catalysed by phosphoglycolate phosphatase: gph (HAP28_02015).
Hydrogen peroxide <=> Oxygen. 2 Hydrogen peroxide <=> Oxygen + 2 H2O (R00009, EC 1.11.1.6). Catalysed by catalase: katE (HAP28_10900).
Glycine <=> L-Serine. 5,10-Methylenetetrahydrofolate + Glycine + H2O <=> Tetrahydrofolate + L-Serine (R00945, EC 2.1.2.1). Catalysed by glycine hydroxymethyltransferase: glyA (HAP28_18885).
Hydroxypyruvate <=> D-Glycerate. D-Glycerate + NAD+ <=> Hydroxypyruvate + NADH + H+ (R01388, EC 1.1.1.81). Catalysed by glyoxylate/hydroxypyruvate/2-ketogluconate reductase: ghrB (HAP28_01025); glyoxylate/hydroxypyruvate reductase: ghrA (HAP28_10030).
Hydroxypyruvate <=> D-Glycerate. D-Glycerate + NADP+ <=> Hydroxypyruvate + NADPH + H+ (R01392, EC 1.1.1.79, 1.1.1.81). Catalysed by glyoxylate/hydroxypyruvate/2-ketogluconate reductase: ghrB; glyoxylate/hydroxypyruvate reductase: ghrA.
Glycine <=> Ammonia. Glycine + Tetrahydrofolate + NAD+ <=> 5,10-Methylenetetrahydrofolate + Ammonia + CO2 + NADH + H+ (R01221, EC 1.4.1.27). Catalysed by glycine cleavage system P protein (glycine dehydrogenase): gcvP (HAP28_21205); dihydrolipoyl dehydrogenase: lpdA (HAP28_05560); glycine cleavage system T protein (aminomethyltransferase): gcvT (HAP28_21215); glycine cleavage system H protein: gcvH (HAP28_21210).
3,4-Dihydroxy-L-phenylalanine <=> 4,5-seco-Dopa. 3,4-Dihydroxy-L-phenylalanine + Oxygen <=> 4,5-seco-Dopa (R08836, EC 1.13.11.-). Catalysed by 4,5-DOPA dioxygenase extradiol: ygiD (HAP28_03865).
D-Fructose 6-phosphate <=> D-Mannose 6-phosphate. D-Mannose 6-phosphate <=> D-Fructose 6-phosphate (R00772, EC 5.3.1.8). Catalysed by mannose-6-phosphate isomerase: manA (HAP28_11560).
D-Mannose 6-phosphate <=> D-Mannose 1-phosphate (R01818, EC 5.4.2.8). Catalysed by phosphomannomutase: cpsG (HAP28_16145), cpsG (HAP28_16245).
D-Mannose 1-phosphate <=> GDP-mannose. GTP + D-Mannose 1-phosphate <=> Diphosphate + GDP-mannose (R00885, EC 2.7.7.13). Catalysed by mannose-1-phosphate guanylyltransferase: cpsB (HAP28_16150), cpsB (HAP28_16250).
Anthraniloyl-CoA <=> 2-Methylquinolin-4-ol. Anthraniloyl-CoA + 2 Malonyl-CoA <=> 2-Methylquinolin-4-ol + 3 CO2 + 3 CoA (R12049, EC 2.3.1.-). Catalysed by acyl carrier protein: HAP28_09805.
Indoleglycerol phosphate <=> Indole. Indoleglycerol phosphate <=> Indole + D-Glyceraldehyde 3-phosphate (R02340, EC 4.2.1.20). Catalysed by tryptophan synthase alpha chain: trpA.
L-Methionine <=> S-Adenosyl-L-methionine. Orthophosphate + Diphosphate + S-Adenosyl-L-methionine <=> ATP + L-Methionine + H2O (R00177, EC 2.5.1.6). Catalysed by S-adenosylmethionine synthetase: metK (HAP28_04775).
Prephenate <=> L-Arogenate. Oxaloacetate + L-Arogenate <=> L-Aspartate + Prephenate (R01731, EC 2.6.1.57). Catalysed by aromatic-amino-acid transaminase: tyrB.
L-Arogenate <=> L-Phenylalanine. L-Arogenate <=> L-Phenylalanine + H2O + CO2 (R00691, EC 4.2.1.51). Catalysed by chorismate mutase / prephenate dehydratase: pheA.
L-Lysine <=> Cadaverine. L-Lysine <=> Cadaverine + CO2 (R00462, EC 4.1.1.18). Catalysed by lysine decarboxylase: ldcC (HAP28_05895).
L-Glutamate + L-Cysteine => gamma-L-Glutamyl-L-cysteine. ATP + L-Glutamate + L-Cysteine <=> ADP + Orthophosphate + gamma-L-Glutamyl-L-cysteine (R00894, EC 6.3.2.2). Catalysed by glutamate---cysteine ligase: gshA (HAP28_19855).
trans,trans-Farnesyl diphosphate <=> di-trans,poly-cis-Undecaprenyl diphosphate. trans,trans-Farnesyl diphosphate + 8 Isopentenyl diphosphate <=> di-trans,poly-cis-Undecaprenyl diphosphate + 8 Diphosphate (R06447, EC 2.5.1.31). Catalysed by undecaprenyl diphosphate synthase: ispU (HAP28_05835).
trans,trans-Farnesyl diphosphate <=> all-trans-Octaprenyl diphosphate. trans,trans-Farnesyl diphosphate + 5 Isopentenyl diphosphate <=> all-trans-Octaprenyl diphosphate + 5 Diphosphate (R09248, EC 2.5.1.90). Catalysed by octaprenyl-diphosphate synthase: ispB (HAP28_02865).
Acyl-carrier protein + Malonyl-CoA <=> Malonyl-[acyl-carrier protein]. Malonyl-CoA + Acyl-carrier protein <=> CoA + Malonyl-[acyl-carrier protein] (R01626, EC 2.3.1.39). Catalysed by [acyl-carrier-protein] S-malonyltransferase: fabD (HAP28_10325).
Acetyl-CoA <=> Malonyl-CoA. ATP + Acetyl-CoA + HCO3- <=> ADP + Orthophosphate + Malonyl-CoA (R00742, EC 6.4.1.2). Catalysed by acetyl-CoA carboxylase, biotin carboxylase subunit: accC (HAP28_02540); acetyl-CoA carboxylase carboxyl transferase subunit beta: accD (HAP28_17415); acetyl-CoA carboxylase biotin carboxyl carrier protein: accB (HAP28_02545).
Acetate <=> Acetyl-CoA. ATP + Acetate + CoA <=> AMP + Diphosphate + Acetyl-CoA (R00235, EC 6.2.1.1). Catalysed by acetyl-CoA synthetase: acs (HAP28_23010).
Propanoyl-CoA + Acetyl-CoA <=> 2-Methylacetoacetyl-CoA. Propanoyl-CoA + Acetyl-CoA <=> CoA + 2-Methylacetoacetyl-CoA (R00927, EC 2.3.1.16). Catalysed by acetyl-CoA acyltransferase: fadI, fadA.
cis-beta-D-Glucosyl-2-hydroxycinnamate <=> cis-2-Hydroxycinnamate. cis-beta-D-Glucosyl-2-hydroxycinnamate + H2O <=> cis-2-Hydroxycinnamate + D-Glucose (R04998, EC 3.2.1.21). Catalysed by beta-glucosidase: bglX (HAP28_16505).
Acetaldehyde <=> Acetate. Acetaldehyde + NADP+ + H2O <=> Acetate + NADPH + H+ (R00711, EC 1.2.1.-). Catalysed by aldehyde dehydrogenase: aldB (HAP28_00890).
Malonyl-CoA <=> Dodecanoyl-[acyl-carrier protein]. Malonyl-CoA + Acetyl-CoA <=> Dodecanoyl-[acyl-carrier protein] (R11671). Catalysed by 3-oxoacyl-[acyl-carrier protein] reductase: fabG (HAP28_01500), HAP28_22660; enoyl-[acyl-carrier protein] reductase I: fabI (HAP28_12880); [acyl-carrier-protein] S-malonyltransferase: fabD.
L-Aspartate <=> Oxaloacetate. L-Aspartate + 2-Oxoglutarate <=> Oxaloacetate + L-Glutamate (R00355, EC 2.6.1.1). Catalysed by aspartate aminotransferase: aspC.
Oxaloacetate <=> Phosphoenolpyruvate. ATP + Oxaloacetate <=> ADP + Phosphoenolpyruvate + CO2 (R00341, EC 4.1.1.49). Catalysed by phosphoenolpyruvate carboxykinase (ATP): pckA (HAP28_01930).
Phosphoenolpyruvate + Glycerone <=> Pyruvate + Glycerone phosphate (R01012, EC 2.7.1.121). Catalysed by phosphoenolpyruvate---glycerone phosphotransferase subunit DhaK: dhaK (HAP28_03535), dhaK (HAP28_13435).
Pyruvate <=> Phosphoenolpyruvate. ATP + Pyruvate + H2O <=> AMP + Phosphoenolpyruvate + Orthophosphate (R00199, EC 2.7.9.2). Catalysed by pyruvate, water dikinase: ppsA (HAP28_11045).
Pyruvate <=> Phosphoenolpyruvate. ATP + Pyruvate <=> ADP + Phosphoenolpyruvate (R00200, EC 2.7.1.40). Catalysed by pyruvate kinase: pykF (HAP28_11190), pyk (HAP28_15160).
Pyruvate <=> Acetyl-CoA. Pyruvate + CoA + NAD+ <=> Acetyl-CoA + CO2 + NADH + H+ (R00209, EC 1.2.1.104). Catalysed by pyruvate dehydrogenase E1 component: aceE (HAP28_05550); dihydrolipoyl dehydrogenase: lpdA; pyruvate dehydrogenase E2 component (dihydrolipoyllysine-residue acetyltransferase): aceF (HAP28_05555).
Pyruvate <=> Acetyl-CoA. 2 Reduced ferredoxin + Acetyl-CoA + CO2 + 2 H+ <=> 2 Oxidized ferredoxin + Pyruvate + CoA (R01196, EC 1.2.7.1). Catalysed by pyruvate-ferredoxin/flavodoxin oxidoreductase: nifJ (HAP28_12570).
Sinapyl alcohol <=> Syringyl lignin (R03919, EC 1.11.1.21). Catalysed by catalase-peroxidase: katG (HAP28_23825).
L-Tyrosine <=> 3-(4-Hydroxyphenyl)pyruvate. L-Tyrosine + 2-Oxoglutarate <=> 3-(4-Hydroxyphenyl)pyruvate + L-Glutamate (R00734, EC 2.6.1.1, 2.6.1.57, 2.6.1.9). Catalysed by aspartate aminotransferase: aspC; histidinol-phosphate aminotransferase: hisC; aromatic-amino-acid transaminase: tyrB.
Coniferyl alcohol <=> Guaiacyl lignin (R02596, EC 1.11.1.21). Catalysed by catalase-peroxidase: katG.
4-Coumaryl alcohol <=> p-Hydroxyphenyl lignin (R04007, EC 1.11.1.21). Catalysed by catalase-peroxidase: katG.
Dimethylallyl diphosphate <=> tRNA containing 6-isopentenyladenosine. Dimethylallyl diphosphate + tRNA adenine <=> Diphosphate + tRNA containing 6-isopentenyladenosine (R01122, EC 2.5.1.75). Catalysed by tRNA dimethylallyltransferase: miaA (HAP28_22390).
Dimethylallyl diphosphate <=> 1-Hydroxy-2-methyl-2-butenyl 4-diphosphate. Dimethylallyl diphosphate + 2 Oxidized ferredoxin + H2O <=> 1-Hydroxy-2-methyl-2-butenyl 4-diphosphate + 2 Reduced ferredoxin + 2 H+ (R08210, EC 1.17.7.4). Catalysed by 4-hydroxy-3-methylbut-2-en-1-yl diphosphate reductase: ispH.
Menaquinone <=> Menaquinol. Menaquinone + H+ + NADH <=> Menaquinol + NAD+ (R02964, EC 1.6.5.2). Catalysed by NAD(P)H dehydrogenase (quinone): wrbA (HAP28_09970).
(2S,3S)-2,3-Dihydro-2,3-dihydroxybenzoate <=> 2,3-Dihydroxybenzoate. (2S,3S)-2,3-Dihydro-2,3-dihydroxybenzoate + NAD+ <=> 2,3-Dihydroxybenzoate + NADH + H+ (R01505, EC 1.3.1.28). Catalysed by 2,3-dihydro-2,3-dihydroxybenzoate dehydrogenase: dhbA (HAP28_07585).
2,3-Dihydroxybenzoate <=> Enterochelin. 6 ATP + 3 2,3-Dihydroxybenzoate + 3 L-Serine <=> Enterochelin + 6 AMP + 6 Diphosphate (R07644, EC 6.3.2.14). Catalysed by enterobactin synthetase component D / holo-[acyl-carrier protein] synthase: entD (HAP28_07515); L-serine---[L-seryl-carrier protein] ligase: entF (HAP28_07535).
Phylloquinol <=> Phylloquinone. Phylloquinone + NADH + H+ <=> Phylloquinol + NAD+ (R03816, EC 1.6.5.2). Catalysed by NAD(P)H dehydrogenase (quinone): wrbA.
L-Valine <=> 3-Methyl-2-oxobutanoic acid. L-Valine + Pyruvate <=> 3-Methyl-2-oxobutanoic acid + L-Alanine (R01215, EC 2.6.1.66). Catalysed by valine--pyruvate aminotransferase: avtA (HAP28_00930); alanine-synthesizing transaminase: alaA (HAP28_17280).
2-Oxoglutarate <=> Succinyl-CoA. 2-Oxoglutarate + CoA + NAD+ <=> Succinyl-CoA + CO2 + NADH + H+ (R08549, EC 1.2.1.105). Catalysed by 2-oxoglutarate dehydrogenase E1 component: sucA (HAP28_08135); dihydrolipoyl dehydrogenase: lpdA; 2-oxoglutarate dehydrogenase E2 component (dihydrolipoamide succinyltransferase): odhB (HAP28_08140).
L-Glutamate <=> 2-Oxoglutarate. 2 L-Glutamate + NADP+ <=> L-Glutamine + 2-Oxoglutarate + NADPH + H+ (R00114, EC 1.4.1.13). Catalysed by glutamate synthase (NADPH) large chain: gltB (HAP28_02740); glutamate synthase (NADPH) small chain: gltD (HAP28_02735).
L-Glutamate <=> L-Glutamyl 5-phosphate. ATP + L-Glutamate <=> ADP + L-Glutamyl 5-phosphate (R00239, EC 2.7.2.11). Catalysed by glutamate 5-kinase: proB (HAP28_06140).
L-Glutamate <=> N-Acetyl-L-glutamate. Acetyl-CoA + L-Glutamate <=> CoA + N-Acetyl-L-glutamate (R00259, EC 2.3.1.1). Catalysed by amino-acid N-acetyltransferase: argA (HAP28_20460).
N-Acetyl-L-glutamate <=> N-Acetyl-L-glutamate 5-phosphate. ATP + N-Acetyl-L-glutamate <=> ADP + N-Acetyl-L-glutamate 5-phosphate (R02649, EC 2.7.2.8). Catalysed by acetylglutamate kinase: argB (HAP28_23750).
Uroporphyrinogen I <=> Coproporphyrinogen I. Uroporphyrinogen I <=> Coproporphyrinogen I + 4 CO2 (R04972, EC 4.1.1.37). Catalysed by uroporphyrinogen decarboxylase: hemE.
Heme <=> Heme O. Heme + H2O + trans,trans-Farnesyl diphosphate <=> Heme O + Diphosphate (R07411, EC 2.5.1.141). Catalysed by heme o synthase: cyoE (HAP28_06785).
3-Phospho-D-glycerate <=> 3-Phospho-D-glyceroyl phosphate. ATP + 3-Phospho-D-glycerate <=> ADP + 3-Phospho-D-glyceroyl phosphate (R01512, EC 2.7.2.3). Catalysed by phosphoglycerate kinase: pgk (HAP28_04845).
3-Phospho-D-glycerate <=> 3-Phosphonooxypyruvate. 3-Phospho-D-glycerate + NAD+ <=> 3-Phosphonooxypyruvate + NADH + H+ (R01513, EC 1.1.1.95). Catalysed by D-3-phosphoglycerate dehydrogenase / 2-oxoglutarate reductase: serA (HAP28_21255).
L-Serine <=> Pyruvate. L-Serine <=> Pyruvate + Ammonia (R00220, EC 4.3.1.17). Catalysed by L-serine dehydratase: tdcG (HAP28_03245), sdaA (HAP28_14950), sdaB (HAP28_20345).
L-Serine <=> O-Phospho-L-serine. O-Phospho-L-serine + H2O <=> L-Serine + Orthophosphate (R00582, EC 3.1.3.3). Catalysed by phosphoserine phosphatase: serB (HAP28_21285).
O-Phospho-L-serine <=> 3-Phosphonooxypyruvate. O-Phospho-L-serine + 2-Oxoglutarate <=> 3-Phosphonooxypyruvate + L-Glutamate (R04173, EC 2.6.1.52). Catalysed by phosphoserine aminotransferase: serC (HAP28_09200).
L-Cystathionine <=> L-Homocysteine. L-Cystathionine + H2O <=> L-Homocysteine + Ammonia + Pyruvate (R01286, EC 4.4.1.13). Catalysed by cysteine-S-conjugate beta-lyase: metC (HAP28_03980), metC (HAP28_21560).
L-Homocysteine <=> L-Methionine. 5-Methyltetrahydrofolate + L-Homocysteine <=> Tetrahydrofolate + L-Methionine (R00946, EC 2.1.1.13). Catalysed by 5-methyltetrahydrofolate--homocysteine methyltransferase: metH (HAP28_23400).
2-(2'-Methylthio)ethylmalic acid <=> 3-(2'-Methylthio)ethylmalic acid (R08620, EC 4.2.1.170). Catalysed by 3-isopropylmalate/(R)-2-methylmalate dehydratase large subunit: leuC.
2-Oxo-5-methylthiopentanoic acid <=> Homomethionine. 2-Oxo-5-methylthiopentanoic acid + L-Amino acid <=> Homomethionine + 2-Oxo acid (R08622, EC 2.6.1.-). Catalysed by branched-chain amino acid aminotransferase: ilvE.
L-Homocysteine <=> L-Methionine. 5-Methyltetrahydropteroyltri-L-glutamate + L-Homocysteine <=> Tetrahydropteroyltri-L-glutamate + L-Methionine (R04405, EC 2.1.1.14). Catalysed by 5-methyltetrahydropteroyltriglutamate--homocysteine methyltransferase: metE (HAP28_24715).
L-Homocysteine <=> L-Methionine. S-Methyl-L-methionine + L-Homocysteine <=> 2 L-Methionine (R11063, EC 2.1.1.10). Catalysed by homocysteine S-methyltransferase: mmuM (HAP28_06365).
2-Phospho-D-glycerate <=> Phosphoenolpyruvate. 2-Phospho-D-glycerate <=> Phosphoenolpyruvate + H2O (R00658, EC 4.2.1.11). Catalysed by enolase 1/2/3: eno (HAP28_20260).
2-Phospho-D-glycerate <=> 3-Phospho-D-glycerate (R01518, EC 5.4.2.11, 5.4.2.12). Catalysed by 2,3-bisphosphoglycerate-dependent phosphoglycerate mutase: gpmA (HAP28_08380); 2,3-bisphosphoglycerate-independent phosphoglycerate mutase: gpmM (HAP28_00785); 2,3-bisphosphoglycerate-dependent phosphoglycerate mutase: gpmB (HAP28_04920).
Ammonia <=> L-Glutamine. L-Glutamine + H2O <=> L-Glutamate + Ammonia (R00256, EC 3.5.1.2, 6.3.5.5). Catalysed by glutaminase: glsA (HAP28_08220), glsB (HAP28_11885); carbamoyl-phosphate synthase large subunit: carB; carbamoyl-phosphate synthase small subunit: carA.
L-Proline <=> (S)-1-Pyrroline-5-carboxylate. L-Proline + NAD+ <=> (S)-1-Pyrroline-5-carboxylate + NADH + H+ (R01248, EC 1.5.1.2). Catalysed by pyrroline-5-carboxylate reductase: proC (HAP28_06505).
L-Proline <=> (S)-1-Pyrroline-5-carboxylate. L-Proline + NADP+ <=> (S)-1-Pyrroline-5-carboxylate + NADPH + H+ (R01251, EC 1.5.1.2). Catalysed by pyrroline-5-carboxylate reductase: proC.
L-Proline <=> (S)-1-Pyrroline-5-carboxylate. L-Proline + Quinone <=> (S)-1-Pyrroline-5-carboxylate + Hydroquinone (R01253, EC 1.5.5.2). Catalysed by RHH-type transcriptional regulator, proline utilization regulon repressor / proline dehydrogenase / delta 1-pyrroline-5-carboxylate dehydrogenase: putA (HAP28_09990).
ATP + Glycerol <=> ADP + sn-Glycerol 3-phosphate (R00847, EC 2.7.1.30). Catalysed by glycerol kinase: glpK (HAP28_07495), glpK (HAP28_23920).
CDP-diacylglycerol <=> Phosphatidylserine. CDP-diacylglycerol + L-Serine <=> CMP + Phosphatidylserine (R01800, EC 2.7.8.8). Catalysed by CDP-diacylglycerol---serine O-phosphatidyltransferase: pssA (HAP28_19405).
Phosphatidylserine <=> Phosphatidylethanolamine. Phosphatidylserine <=> Phosphatidylethanolamine + CO2 (R02055, EC 4.1.1.65). Catalysed by phosphatidylserine decarboxylase: psd (HAP28_22445).
Phosphatidate <=> CDP-diacylglycerol. CTP + Phosphatidate <=> Diphosphate + CDP-diacylglycerol (R01799, EC 2.7.7.41). Catalysed by phosphatidate cytidylyltransferase: cdsA (HAP28_05840).
1,2-Diacyl-sn-glycerol <=> Phosphatidate. ATP + 1,2-Diacyl-sn-glycerol <=> ADP + Phosphatidate (R02240, EC 2.7.1.107). Catalysed by diacylglycerol kinase (ATP): HAP28_23180.
Phosphatidylcholine <=> (9Z,12Z,15Z)-Octadecatrienoic acid. Phosphatidylcholine + H2O <=> 1-Acyl-sn-glycero-3-phosphocholine + (9Z,12Z,15Z)-Octadecatrienoic acid (R07859, EC 3.1.1.4). Catalysed by phospholipase A1/A2: pldA (HAP28_24755).

The pathway described above: Biosynthesis of secondary metabolites - Citrobacter sp. Y3
KEGG pathway ciy01110
